Morganella_morganii_subsp_morganii_KT (opencobra/cobratoolbox): Pyruvate metabolism
Organism: Morganella morganii
25 reactions and 29 genes.

- NADH + CO2 + Succinyl-CoA -> NAD+ + CoA + 2-Oxoglutarate in the cytosol. 2-Oxogluterate synthase, encoded by 1124991.3.peg.777 or 1124991.3.peg.778.
- H+ + NADH + D-Glyceraldehyde <-> NAD+ + Glycerol in the cytosol. alcohol dehydrogenase (glycerol) (EC 1.1.1.21, 1.1.1.72), encoded by g.24411.CDS.2031 or g.24411.CDS.3285 or g.24411.CDS.2990.
- H2O + NAD+ + (S)-lactaldehyde -> 2 H+ + NADH + (S)-lactate in the cytosol. lactaldehyde dehydrogenase (EC 1.2.1.22), encoded by g.24411.CDS.112.
- (S)-lactate -> acetaldehyde + Formate in the cytosol. S lactate acetaldehyde lyase formate forming, irreversible, encoded by g.24411.CDS.2095.
- NAD+ + CoA + acetaldehyde <-> H+ + NADH + Acetyl-CoA in the cytosol. acetaldehyde dehydrogenase (acetylating) (EC 1.2.1.10), encoded by g.24411.CDS.3285.
- Acetyl-CoA + Carboxybiotin-carboxyl-carrier protein -> Malonyl-CoA + Holocarboxylase (biotin covalent bound to Lys residue of apoC) in the cytosol. Acetyl-CoA:carbon-dioxide ligase (ADP-forming), encoded by (g.24411.CDS.2782 or g.24411.CDS.1901) and g.24411.CDS.321.
- CO2 + Acetyl-CoA + Reduced ferredoxin <-> H+ + CoA + pyruvate + Oxidized ferredoxin in the cytosol. Pyruvate-flavodoxin oxidoreductase (EC 1.2.7.-), encoded by g.24411.CDS.3453.
- NAD+ + (R)-lactate <-> H+ + NADH + pyruvate in the cytosol. D-lactate dehydrogenase (EC 1.1.1.28), encoded by (g.24411.CDS.2255 or g.24411.CDS.2425) or (g.24411.CDS.2255 or g.24411.CDS.2425).
- 2 Ferricytochrome c + (S)-lactate <-> 2 H+ + pyruvate + 2 Ferrocytochrome C in the cytosol. L-Lactate dehydrogenase, reversible, encoded by g.24411.CDS.1195.
- CoA + pyruvate -> Acetyl-CoA + Formate in the cytosol. pyruvate formate lyase (EC 2.3.1.54), encoded by (g.24411.CDS.808 or g.24411.CDS.1846) or g.24411.CDS.968.
- Acetyl-CoA + phosphate <-> CoA + Acetyl phosphate in the cytosol. phosphotransacetylase (EC 2.3.1.8), encoded by g.24411.CDS.813 or g.24411.CDS.1770.
- ATP + acetate <-> ADP + Acetyl phosphate in the cytosol. acetate kinase (EC 2.7.2.1, 2.7.2.15), encoded by g.24411.CDS.702.
- H2O + Acetyl phosphate -> H+ + phosphate + acetate in the cytosol. acylphosphatase (2) (EC 3.6.1.7), encoded by g.24411.CDS.41.
- Diphosphate + acetate -> phosphate + Acetyl phosphate in the cytosol. Pyrophosphate:acetate phosphotransferase, encoded by g.24411.CDS.1756.
- H2O + pyruvate + Ubiquinone-8 -> CO2 + acetate + Ubiquinol-8 in the cytosol. pyruvate oxidase, encoded by g.24411.CDS.2404.
- H+ + pyruvate -> CO2 + acetaldehyde in the cytosol. pyruvate decarboxylase (EC 4.1.1.1), encoded by g.24411.CDS.2791 or g.24411.CDS.2791.
- Ubiquinone-8 + (S)-lactate -> pyruvate + Ubiquinol-8 in the cytosol. L-Lactate dehydrogenase (ubiquinone) (EC 1.1.2.3), encoded by g.24411.CDS.1195.
- Menaquinone 8 + (S)-lactate -> pyruvate + Menaquinol 8 in the cytosol. L-Lactate dehydrogenase (menaquinone) (EC 1.1.2.3), encoded by g.24411.CDS.1195.
- NADP+ + (S)-malate(2-) -> NADPH + CO2 + pyruvate in the cytosol. malic enzyme (NADP) (EC 1.1.1.40), encoded by g.24411.CDS.870.
- Dihydroxyacetone phosphate -> phosphate + methylglyoxal in the cytosol. methylglyoxal synthase (EC 4.2.3.3), encoded by g.24411.CDS.233.
- Reduced glutathione + methylglyoxal -> (R)-S-lactoylglutathionate(1-) in the cytosol. lactoylglutathione lyase (EC 4.4.1.5), encoded by g.24411.CDS.973.
- H2O + (R)-S-lactoylglutathionate(1-) -> H+ + (R)-lactate + Reduced glutathione in the cytosol. hydroxyacylglutathione hydrolase (EC 3.1.2.6), encoded by g.24411.CDS.1750.
- 2 Ferricytochrome c + (R)-lactate -> 2 H+ + pyruvate + 2 Ferrocytochrome C in the cytosol. D-Lactate dehydrogenase irreversible, encoded by g.24411.CDS.2255 or g.24411.CDS.2425.
- Ubiquinone-8 + (R)-lactate -> pyruvate + Ubiquinol-8 in the cytosol. D-lactate dehydrogenase, encoded by g.24411.CDS.2425 or g.24411.CDS.2255.
- H2O + CO2 + Phosphoenolpyruvate -> H+ + phosphate + Oxaloacetate in the cytosol. phosphoenolpyruvate carboxylase (EC 4.1.1.31), encoded by g.24411.CDS.1022.